Cardiolipin Biosynthesis CL(18:3(6Z,9Z,12Z)/18:3(9Z,12Z,15Z)/18:3(9Z,12Z,15Z)/20:4(5Z,8Z,11Z,14Z)) (SMP0086427, PW087446)

Organism: Caenorhabditis elegans
Category: Metabolic

Steps:
1. NADH + Dihydroxyacetone phosphate + Hydrogen Ion => NAD + Glycerol 3-phosphate; enzyme: Glycerol-3-phosphate dehydrogenase [NAD(+)], cytoplasmic (gpdh-2)
2. gamma-Linolenoyl-CoA + Glycerol 3-phosphate => Coenzyme A + LPA(18:3(6Z,9Z,12Z)/0:0); enzyme: Probable glycerol-3-phosphate acyltransferase, mitochondrial (acl-6)
3. alpha-Linolenoyl-CoA + LPA(18:3(6Z,9Z,12Z)/0:0) => Coenzyme A + PA(18:3(6Z,9Z,12Z)/18:3(9Z,12Z,15Z)); enzyme: Putative 1-acyl-sn-glycerol-3-phosphate acyltransferase acl-1 (acl-1)
4. Transport: PA(18:3(6Z,9Z,12Z)/18:3(9Z,12Z,15Z)) [Mitochondrial Outer Membrane] => PA(18:3(6Z,9Z,12Z)/18:3(9Z,12Z,15Z)) [Mitochondrial Inner Membrane]
5. Cytidine triphosphate + PA(18:3(6Z,9Z,12Z)/18:3(9Z,12Z,15Z)) => CDP-DG(18:3(6Z,9Z,12Z)/18:3(9Z,12Z,15Z)) + Pyrophosphate; enzyme: Phosphatidate cytidylyltransferase (cdgs-1); EC 2.7.7.41
6. CDP-DG(18:3(6Z,9Z,12Z)/18:3(9Z,12Z,15Z)) + Glycerol 3-phosphate => Cytidine monophosphate + PGP(18:3(6Z,9Z,12Z)/18:3(9Z,12Z,15Z)); enzyme: CDP-diacylglycerol--glycerol-3-phosphate 3-phosphatidyltransferase (pgs-1); EC 2.7.8.5
7. Water + PGP(18:3(6Z,9Z,12Z)/18:3(9Z,12Z,15Z)) => PG(18:3(6Z,9Z,12Z)/18:3(9Z,12Z,15Z)) + Phosphate; enzyme: Uncharacterized protein (F13D11.3)
8. CDP-DG(18:3(9Z,12Z,15Z)/20:4(5Z,8Z,11Z,14Z)) + PG(18:3(6Z,9Z,12Z)/18:3(9Z,12Z,15Z)) => Cytidine monophosphate + CL(18:3(6Z,9Z,12Z)/18:3(9Z,12Z,15Z)/18:3(9Z,12Z,15Z)/20:4(5Z,8Z,11Z,14Z)); enzyme: Probable cardiolipin synthase (CMP-forming) (crls-1)

Linked pathways:
Glycolysis via Dihydroxyacetone phosphate

Proteins:
Probable glycerol-3-phosphate dehydrogenase 2 (gpdh-2, P34517); Probable cardiolipin synthase (CMP-forming) (crls-1, O01916); Uncharacterized protein (F13D11.3, Q19388); CDP-diacylglycerol--glycerol-3-phosphate 3-phosphatidyltransferase (pgs-1, Q9BL79); Phosphatidate cytidylyltransferase (cdgs-1, P53439); Putative 1-acyl-sn-glycerol-3-phosphate acyltransferase acl-1 (acl-1, Q93841); Probable glycerol-3-phosphate acyltransferase, mitochondrial (acl-6, Q22949)

Metabolites:
CDP-DG(18:3(6Z,9Z,12Z)/18:3(9Z,12Z,15Z)); CDP-DG(18:3(9Z,12Z,15Z)/20:4(5Z,8Z,11Z,14Z)); CL(18:3(6Z,9Z,12Z)/18:3(9Z,12Z,15Z)/18:3(9Z,12Z,15Z)/20:4(5Z,8Z,11Z,14Z)); Coenzyme A; Cytidine monophosphate; Cytidine triphosphate; Dihydroxyacetone phosphate; Glycerol 3-phosphate; Hydrogen Ion; LPA(18:3(6Z,9Z,12Z)/0:0); NAD; NADH; PA(18:3(6Z,9Z,12Z)/18:3(9Z,12Z,15Z)); PG(18:3(6Z,9Z,12Z)/18:3(9Z,12Z,15Z)); PGP(18:3(6Z,9Z,12Z)/18:3(9Z,12Z,15Z)); Phosphate; Pyrophosphate; Water; alpha-Linolenoyl-CoA; gamma-Linolenoyl-CoA

Description:
Cardiolipin (CL) is an important component of the inner mitochondrial membrane where it constitutes about 20% of the total lipid composition. It is essential for the optimal function of numerous enzymes that are involved in mitochondrial energy metabolism (Wikipedia). Cardiolipin biosynthesis occurs mainly in the mitochondria, but there also exists an alternative synthesis route for CDP-diacylglycerol that takes place in the endoplasmic reticulum. This second route may supplement this pathway. All membrane-localized enzymes are coloured dark green in the image. First, dihydroxyacetone phosphate (or glycerone phosphate) from glycolysis is used by the cytosolic enzyme glycerol-3-phosphate dehydrogenase [NAD(+)] to synthesize sn-glycerol 3-phosphate. Second, the mitochondrial outer membrane enzyme glycerol-3-phosphate acyltransferase esterifies an acyl-group to the sn-1 position of sn-glycerol 3-phosphate to form 1-acyl-sn-glycerol 3-phosphate (lysophosphatidic acid or LPA). Third, the enzyme 1-acyl-sn-glycerol-3-phosphate acyltransferase converts LPA into phosphatidic acid (PA or 1,2-diacyl-sn-glycerol 3-phosphate) by esterifying an acyl-group to the sn-2 position of the glycerol backbone. PA is then transferred to the inner mitochondrial membrane to continue cardiolipin synthesis. Fourth, magnesium-dependent phosphatidate cytidylyltransferase catalyzes the conversion of PA into CDP-diacylglycerol. Fifth, CDP-diacylglycerol--glycerol-3-phosphate 3-phosphatidyltransferase synthesizes phosphatidylglycerophosphate (PGP). Sixth, phosphatidylglycerophosphatase and protein-tyrosine phosphatase dephosphorylates PGP to form phosphatidylglycerol (PG). Last, cardiolipin synthase catalyzes the synthesis of cardiolipin by transferring a phosphatidyl group from a second CDP-diacylglycerol to PG.

References:
PMID 22409430, PMID 28978773, PMID 26121959